Path2Models BMID000000140768: Reactions with no subsystem
Organism: Streptomyces griseus subsp. griseus (strain JCM 4626 / NBRC 13350)
21 reactions and 59 genes.

1. succinate:acceptor oxidoreductase, EC 1.3.99.1
   AH2 + fumarate(2-) <-> succinate(2-) + an oxidized electron acceptor  (intracellular)
   Genes: SGR_2687 or SGR_2688 or SGR_2689 or SGR_2690 or SGR_705 or SGR_706 or SGR_707
   KEGG R00412

2. R02508, EC 2.5.1.48
   H(+) + succinate(2-) + cystathionine <-> L-cysteine zwitterion + O-succinyl-L-homoserinate(1-)  (intracellular)
   Genes: SGR_2579
   KEGG R02508

3. O3-acetyl-L-serine:thiosulfate 2-amino-2-carboxyethyltransferase (reducing, L-cysteine-forming), EC 2.5.1.47, 2.5.1.49, 4.2.99.8
   H(+) + thioredoxin + trioxidosulfanidosulfate(1-) + O-acetyl-L-serine zwitterion <-> thioredoxin disulfide + acetate + L-cysteine zwitterion + HSO(3)(-)  (intracellular)
   Genes: SGR_2592 or SGR_3242 or SGR_4632 or SGR_6231 or SGR_6545 or SGR_6647
   KEGG R04859

4. citrate oxaloacetate-lyase (forming acetate from the pro-S carboxymethyl group of citrate), EC 4.1.3.6
   citrate <-> acetate + oxaloacetate  (intracellular)
   Genes: SGR_1172 or SGR_5475 or SGR_561 or SGR_1691 or SGR_1692 or SGR_3076 or SGR_4826
   KEGG R00362

5. R08586, EC 4.1.99.-
   chorismate(2-) <-> futalosine  (intracellular)
   Genes: SGR_3001
   KEGG R08586

6. 2-Propyn-1-al:NAD+ oxidoreductase, EC 1.2.1.3
   H2O + prop-2-ynal + NAD(+) <-> 2 H(+) + NADH(2-) + propynoate  (intracellular)
   Genes: SGR_2630 or SGR_351 or SGR_5794 or SGR_6067
   KEGG R02940

7. pyruvate:NAD+ 2-oxidoreductase (CoA-acetylating), EC 1.2.1.-, 1.2.1.51, 1.2.4.1, 1.8.1.4, 2.3.1.12
   CoA + pyruvate + NAD(+) <-> NADH(2-) + CO(2) + acetyl-CoA(4-)  (intracellular)
   Genes: SGR_2624 or SGR_3748 or SGR_3749 or SGR_3750 or SGR_3765 or SGR_3766 or SGR_3767 or SGR_5130 or SGR_5327 or SGR_5330 or SGR_689
   KEGG R00209

8. Acetyl-CoA:carbon-dioxide ligase (ADP-forming), EC 6.4.1.2
   acetyl-CoA(4-) + Carboxybiotin-carboxyl-carrier protein <-> malonyl-CoA(5-) + Holo-[carboxylase]  (intracellular)
   Genes: SGR_5087 or SGR_2621 or SGR_4758
   KEGG R04386

9. biotin-carboxyl-carrier-protein:carbon-dioxide ligase (ADP-forming), EC 6.3.4.14
   ATP + bicarbonate + Holo-[carboxylase] <-> Carboxybiotin-carboxyl-carrier protein + ADP + phosphate  (intracellular)
   Genes: SGR_2621 or SGR_4758 or SGR_5087
   KEGG R04385

10. Tetrahydrosarcinapterin + Acetyl-CoA <=> 5-Methyl-H4SPT + CoA + CO, EC 2.3.1.-
   5,6,7,8-tetrahydrosarcinapterin + acetyl-CoA(4-) <-> 5-methyltetrahydrosarcinapterin(4-) + CoA + carbon monoxide(1+)  (intracellular)
   Genes: SGR_1354
   KEGG R10219

11. 2-Oxoglutarate dehydrogenase complex, EC 1.2.1.52, 1.2.4.2, 1.8.1.4, 2.3.1.61
   CoA + 2-oxoglutarate + NAD(+) <-> NADH(2-) + CO(2) + succinyl-CoA(5-)  (intracellular)
   Genes: SGR_2226 or SGR_2624 or SGR_2929 or SGR_2930 or SGR_5329 or SGR_5330 or SGR_689
   KEGG R08549

12. 2-oxoglutarate:[dihydrolipoyllysine-residue succinyltransferase]-lipoyllysine 2-oxidoreductase (decarboxylating, acceptor-succinylating), EC 1.2.4.2
   2 H(+) + 2-oxoglutarate + Enzyme N6-(lipoyl)lysine <-> CO(2) + [Dihydrolipoyllysine-residue succinyltransferase] S-succinyldihydrolipoyllysine  (intracellular)
   Genes: SGR_2226 or SGR_2624 or SGR_2929 or SGR_2930 or SGR_5329 or SGR_5330 or SGR_689
   KEGG R01700

13. RXN-13158.c, EC 1.1.1.85
   NAD(+) + (2R,3S)-3-isopropylmalate(2-) <-> NADH(2-) + CO(2) + 4-methyl-2-oxopentanoate  (intracellular)
   Genes: SGR_1983
   KEGG R10052

14. methanol:hydrogen-peroxide oxidoreductase, EC 1.11.1.21, 1.11.1.6, 1.11.1.7
   2 H2O + formaldehyde <-> methanol + hydrogen peroxide  (intracellular)
   Genes: SGR_1323 or SGR_1958 or SGR_2316 or SGR_6387
   KEGG R00602

15. Cystathionine L-homocysteine-lyase (deaminating), EC 4.4.1.8
   H2O + cystathionine <-> homocysteine zwitterion + NH4(+) + pyruvate  (intracellular)
   Genes: SGR_3417
   KEGG R01285

16. 2-Acetolactate pyruvate-lyase (carboxylating), EC 2.2.1.6
   pyruvate + 2-Hydroxyethyl-ThPP <-> H(+) + 2-acetyllactate + Thiamine diphosphate  (intracellular)
   Genes: SGR_1999 or SGR_2000 or SGR_4789 or SGR_6206
   KEGG R03050, R04672

17. citrate hydroxymutase, EC 4.2.1.3
   isocitrate(3-) <-> citrate  (intracellular)
   Genes: SGR_1506
   KEGG R01324

18. 3-isopropylmalate dehydratase, EC 4.2.1.33
   (2S)-2-isopropylmalate(2-) <-> (2R,3S)-3-isopropylmalate(2-)  (intracellular)
   Genes: SGR_1929 or SGR_1928
   KEGG R10170

19. BIOMASS_REACTION
   glycine + L-tyrosine zwitterion + L-aspartate(1-) + L-lysinium(1+) + L-threonine zwitterion + L-isoleucine zwitterion + L-leucine zwitterion + L-valine zwitterion + L-argininium(1+) + L-asparagine zwitterion + glutamate(1-) + L-glutamine zwitterion + L-proline + L-histidine zwitterion + L-alanine zwitterion + L-serine + L-cysteine zwitterion + L-methionine zwitterion + L-phenylalanine + L-tryptophan zwitterion + AMP + GMP(3-) + CMP + UMP(2-) + dAMP + dGMP(2-) + dCMP(2-) + dTMP + glycogen + ATP -> ADP + phosphate + biomass  (biomass)

20. R07465
   2-iminoacetate + C15815 + L-tyrosine zwitterion <-> 4-methyl-5-(2-phosphonatooxyethyl)thiazole(2-)  (intracellular)
   Genes: SGR_5392
   KEGG R07465

21. R07464
   4-methyl-5-(2-phosphonatooxyethyl)thiazole(2-) <-> C15815 + 1-deoxy-D-xylulose 5-phosphate(2-) + L-tyrosine zwitterion  (intracellular)
   Genes: SGR_5392
   KEGG R07464